Oscillatoria-nigro-viridis (paromita98/RECONSTRUCTION-OF-GENOME-SCALE-METABOLIC-MODEL): 3-hydroxypropanoate cycle
Organism: an organism or community that the file does not name
7 reactions and 10 genes.

reaction | equation | compartment | EC | gene rule | PMID
rxn00102_c0: carbonate hydro-lyase (carbon-dioxide-forming) | H+ + H2CO3 <=> H2O + CO2 | cytosol | 4.2.1.1 | NC_019729_1_1743752_1743180 and NC_019729_1_3736891_3736403 and NC_019729_1_3737585_3737004 and NC_019729_1_3982766_3983947 and NC_019729_1_6097264_6098760 | -
rxn00532_c0: 3-oxopropanoate:NADP+ oxidoreductase (CoA-malonylating) | NADP + CoA + 3-Oxopropanoate <=> H+ + NADPH + Malonyl-CoA | cytosol | 1.2.1.18 | - | -
rxn02181_c0: 3-Hydroxypropionyl-CoA hydro-lyase | 3-Hydroxypropanoyl-CoA <=> H2O + Acrylyl-CoA | cytosol | 4.2.1.116 | - | -
rxn05321_c0: Acetyl-CoA carbon-dioxide ligase | Acetyl-CoA + carboxybiotin => Malonyl-CoA + BIOT | cytosol | 2.1.3.15 | NC_019729_1_1097967_1098917 and NC_019729_1_5779036_5778188 | -
rxn16149_c0: 3-hydroxypropionate:NADP+ oxidoreductase | H+ + NADPH + 3-Oxopropanoate => NADP + Hydracrylic acid | cytosol | 1.1.1.298 | NC_019729_1_4777165_4777923 | -
rxn06672_c0: biotin-carboxyl-carrier-protein:carbon-dioxide ligase (ADP-forming) | ATP + H2CO3 + Holo-[carboxylase] => Phosphate + H+ + ADP + Carboxybiotin-carboxyl-carrier protein | cytosol | 6.3.4.14 | NC_019729_1_1901165_1904761 or NC_019729_1_3893340_3894686 | -
rxn06673_c0: Acetyl-CoA:carbon-dioxide ligase (ADP-forming) | Acetyl-CoA + Carboxybiotin-carboxyl-carrier protein => Malonyl-CoA + Holo-[carboxylase] | cytosol | 2.1.3.15 | NC_019729_1_1097967_1098917 and NC_019729_1_5779036_5778188 | -